Pathway: Biosynthesis of nucleotide sugars - Pedobacter steynii
KEGG pathway psty01250
Organism: Pedobacter steynii (Prokaryotes > Bacteria > Bacteroidota > Pedobacter)
The steps and any description are KEGG's general ones. This genome's genes are matched to them by orthology.
Class: Pathway map

GDP-D-Rha4N biosynthesis, Fru-6P => GDP-D-Rha4N (module M01006, complete in this genome)
1. D-Fructose 6-phosphate <=> D-Mannose 6-phosphate. D-Mannose 6-phosphate <=> D-Fructose 6-phosphate (R00772, EC 5.3.1.8). Catalysed by mannose-6-phosphate isomerase: BFS30_08865.
2. D-Mannose 6-phosphate <=> D-Mannose 1-phosphate (R01818, EC 5.4.2.8). Catalysed by phosphomannomutase: BFS30_02455.
3. D-Mannose 1-phosphate => GDP-mannose. GTP + D-Mannose 1-phosphate <=> Diphosphate + GDP-mannose (R00885, EC 2.7.7.13). Catalysed by mannose-1-phosphate guanylyltransferase: BFS30_09820, BFS30_25905.
4. GDP-mannose => GDP-4-dehydro-6-deoxy-D-mannose. GDP-mannose <=> GDP-4-dehydro-6-deoxy-D-mannose + H2O (R00888, EC 4.2.1.47). Catalysed by GDPmannose 4,6-dehydratase: BFS30_06820.
5. GDP-4-dehydro-6-deoxy-D-mannose => GDP-4-amino-4,6-dideoxy-alpha-D-mannose. GDP-4-amino-4,6-dideoxy-alpha-D-mannose + 2-Oxoglutarate <=> GDP-4-dehydro-6-deoxy-D-mannose + L-Glutamate (R10460, EC 2.6.1.102). Catalysed by perosamine synthetase: BFS30_06840, BFS30_19895.

CMP-KDO biosynthesis, ribulose-5P => CMP-KDO (module M00063, complete in this genome)
1. D-Ribulose 5-phosphate => D-Arabinose 5-phosphate. D-Arabinose 5-phosphate <=> D-Ribulose 5-phosphate (R01530, EC 5.3.1.13). Catalysed by arabinose-5-phosphate isomerase: BFS30_25900.
2. D-Arabinose 5-phosphate => 3-Deoxy-D-manno-octulosonate 8-phosphate. 3-Deoxy-D-manno-octulosonate 8-phosphate + Orthophosphate <=> Phosphoenolpyruvate + D-Arabinose 5-phosphate + H2O (R03254, EC 2.5.1.55). Catalysed by 2-dehydro-3-deoxyphosphooctonate aldolase (KDO 8-P synthase): BFS30_25890.
3. 3-Deoxy-D-manno-octulosonate 8-phosphate => 3-Deoxy-D-manno-octulosonate. 3-Deoxy-D-manno-octulosonate 8-phosphate + H2O <=> 3-Deoxy-D-manno-octulosonate + Orthophosphate (R03350, EC 3.1.3.45). Catalysed by 3-deoxy-D-manno-octulosonate 8-phosphate phosphatase (KDO 8-P phosphatase): BFS30_14765.
4. 3-Deoxy-D-manno-octulosonate => CMP-3-deoxy-D-manno-octulosonate. CTP + 3-Deoxy-D-manno-octulosonate <=> Diphosphate + CMP-3-deoxy-D-manno-octulosonate (R03351, EC 2.7.7.38). Catalysed by 3-deoxy-manno-octulosonate cytidylyltransferase (CMP-KDO synthetase): BFS30_18395.

dTDP-L-Rha biosynthesis, Glc-1P => dTDP-L-Rha (module M00793, complete in this genome)
1. D-Glucose 1-phosphate => dTDP-glucose. dTTP + D-Glucose 1-phosphate <=> Diphosphate + dTDP-glucose (R02328, EC 2.7.7.24). Catalysed by glucose-1-phosphate thymidylyltransferase: BFS30_06690, BFS30_09845.
2. dTDP-glucose => dTDP-4-oxo-6-deoxy-D-glucose. dTDP-glucose <=> dTDP-4-oxo-6-deoxy-D-glucose + H2O (R06513, EC 4.2.1.46). Catalysed by dTDP-glucose 4,6-dehydratase: BFS30_08230, BFS30_08245, BFS30_09835.
3. dTDP-4-oxo-6-deoxy-D-glucose <=> dTDP-4-dehydro-beta-L-rhamnose (R06514, EC 5.1.3.13). Catalysed by dTDP-4-dehydrorhamnose 3,5-epimerase: BFS30_11565.
4. dTDP-4-dehydro-beta-L-rhamnose => dTDP-L-rhamnose. dTDP-L-rhamnose + NADP+ <=> dTDP-4-dehydro-beta-L-rhamnose + NADPH + H+ (R02777, EC 1.1.1.133). Catalysed by dTDP-4-dehydrorhamnose reductase: BFS30_09205, BFS30_09840, BFS30_22355.

UDP-L-FucNAc biosynthesis, UDP-GlcNAc => UDP-L-FucNAc (module M00923, complete in this genome)
1. UDP-N-acetyl-alpha-D-glucosamine => UDP-2-acetamido-2,6-dideoxy-beta-L-arabino-hexos-4-ulose. UDP-N-acetyl-alpha-D-glucosamine <=> UDP-2-acetamido-2,6-dideoxy-beta-L-arabino-hexos-4-ulose + H2O (R09697, EC 4.2.1.115). Catalysed by UDP-N-acetylglucosamine 4,6-dehydratase: BFS30_06910.
2. UDP-2-acetamido-2,6-dideoxy-beta-L-arabino-hexos-4-ulose <=> UDP-2-acetamido-2,6-dideoxy-beta-L-lyxo-4-hexulose (R12553, EC 1.1.1.367). Catalysed by UDP-2-acetamido-2,6-beta-L-arabino-hexul-4-ose reductase: BFS30_06920.
3. UDP-2-acetamido-2,6-dideoxy-beta-L-lyxo-4-hexulose => UDP-2-acetamido-2,6-dideoxy-beta-L-talose. UDP-2-acetamido-2,6-dideoxy-beta-L-lyxo-4-hexulose + NADPH + H+ <=> UDP-2-acetamido-2,6-dideoxy-beta-L-talose + NADP+ (R12552, EC 1.1.1.367). Catalysed by UDP-2-acetamido-2,6-beta-L-arabino-hexul-4-ose reductase: BFS30_06920.
4. UDP-2-acetamido-2,6-dideoxy-beta-L-talose <=> UDP-N-acetyl-beta-L-fucosamine (R10676, EC 5.1.3.28). Catalysed by UDP-N-acetyl-L-fucosamine synthase: BFS30_06925.

CMP-Leg5Ac7Ac biosynthesis, UDP-BacNAc4NAc => CMP-Leg5Ac7Ac (module M01011, complete in this genome)
1. UDP-N,N'-diacetylbacillosamine => 2,4-Diacetamido-2,4,6-trideoxy-D-mannopyranose. UDP-N,N'-diacetylbacillosamine + H2O <=> UDP + 2,4-Diacetamido-2,4,6-trideoxy-D-mannopyranose (R10187, EC 3.2.1.184). Catalysed by GDP/UDP-N,N'-diacetylbacillosamine 2-epimerase (hydrolysing): BFS30_06855.
2. 2,4-Diacetamido-2,4,6-trideoxy-D-mannopyranose => N,N'-Diacetyllegionaminate. 2,4-Diacetamido-2,4,6-trideoxy-D-mannopyranose + Phosphoenolpyruvate + H2O <=> N,N'-Diacetyllegionaminate + Orthophosphate (R10304, EC 2.5.1.101). Catalysed by N,N'-diacetyllegionaminate synthase: BFS30_06850.
3. N,N'-Diacetyllegionaminate => CMP-N,N'-diacetyllegionaminate. CTP + N,N'-Diacetyllegionaminate <=> CMP-N,N'-diacetyllegionaminate + Diphosphate (R10182, EC 2.7.7.82). Catalysed by CMP-N,N'-diacetyllegionaminic acid synthase: BFS30_06865.

UDP-GlcA/GalA biosynthesis, UDP-Glc => UDP-GlcA => UDP-GalA (module M00999, complete in this genome)
1. UDP-glucose => UDP-glucuronate. UDP-glucose + H2O + 2 NAD+ <=> UDP-glucuronate + 2 NADH + 2 H+ (R00286, EC 1.1.1.22). Catalysed by UDPglucose 6-dehydrogenase: BFS30_08225, BFS30_09825.
2. UDP-glucuronate <=> UDP-D-galacturonate (R01385, EC 5.1.3.6). Catalysed by UDP-glucuronate 4-epimerase: BFS30_01280.

UDP-Galf biosynthesis, UDP-Glc => UDP-Galf (module M01004, complete in this genome)
1. UDP-glucose <=> UDP-alpha-D-galactose (R00291, EC 5.1.3.2). Catalysed by UDP-glucose 4-epimerase: BFS30_08235, BFS30_15605.
2. UDP-alpha-D-galactose <=> UDP-alpha-D-galactofuranose (R00505, EC 5.4.99.9). Catalysed by UDP-galactopyranose mutase: BFS30_22360.

UDP-MurNAc biosynthesis, Fru-6P => UDP-MurNAc (module M00995, partly present)
1. D-Fructose 6-phosphate => D-Glucosamine 6-phosphate. L-Glutamine + D-Fructose 6-phosphate <=> L-Glutamate + D-Glucosamine 6-phosphate (R00768, EC 2.6.1.16). Catalysed by glutamine---fructose-6-phosphate transaminase (isomerizing): BFS30_10590.
2. D-Glucosamine 6-phosphate => alpha-D-Glucosamine 1-phosphate. Reaction R02060. No gene is listed for this step.
3. alpha-D-Glucosamine 1-phosphate => N-Acetyl-alpha-D-glucosamine 1-phosphate. Reaction R05332. No gene is listed for this step.
4. N-Acetyl-alpha-D-glucosamine 1-phosphate => UDP-N-acetyl-alpha-D-glucosamine. Reaction R00416. No gene is listed for this step.
5. UDP-N-acetyl-alpha-D-glucosamine => UDP-N-acetyl-3-(1-carboxyvinyl)-D-glucosamine. Phosphoenolpyruvate + UDP-N-acetyl-alpha-D-glucosamine <=> UDP-N-acetyl-3-(1-carboxyvinyl)-D-glucosamine + Orthophosphate (R00660, EC 2.5.1.7). Catalysed by UDP-N-acetylglucosamine 1-carboxyvinyltransferase: BFS30_02305.
6. UDP-N-acetyl-3-(1-carboxyvinyl)-D-glucosamine => UDP-N-acetylmuramate. UDP-N-acetylmuramate + NAD+ <=> UDP-N-acetyl-3-(1-carboxyvinyl)-D-glucosamine + NADH + H+ (R03191, EC 1.3.1.98). Catalysed by UDP-N-acetylmuramate dehydrogenase: BFS30_07675. Alternatively: UDP-N-acetylmuramate + NADP+ <=> UDP-N-acetyl-3-(1-carboxyvinyl)-D-glucosamine + NADPH + H+ (R03192, EC 1.3.1.98). Catalysed by UDP-N-acetylmuramate dehydrogenase: BFS30_07675.

UDP-Glc biosynthesis, Glc => UDP-Glc (module M00549, partly present)
1. alpha-D-Glucose => alpha-D-Glucose 6-phosphate. Polyphosphate + alpha-D-Glucose <=> Polyphosphate + alpha-D-Glucose 6-phosphate (R02189, EC 2.7.1.63). Catalysed by polyphosphate glucokinase: BFS30_00505.
2. alpha-D-Glucose 6-phosphate => D-Glucose 1-phosphate. D-Glucose 1-phosphate <=> alpha-D-Glucose 6-phosphate (R00959, EC 5.4.2.2). Catalysed by phosphoglucomutase: BFS30_20325.
3. D-Glucose 1-phosphate => UDP-glucose. Reaction R00289. No gene is listed for this step.

UDP-GalNAcA biosynthesis, UDP-GlcNAc => UDP-GalNAcA (module M01036, partly present)
1. UDP-N-acetyl-alpha-D-glucosamine => UDP-N-acetyl-2-amino-2-deoxy-D-glucuronate. UDP-N-acetyl-alpha-D-glucosamine + 2 NAD+ + H2O <=> UDP-N-acetyl-2-amino-2-deoxy-D-glucuronate + 2 NADH + 2 H+ (R00421, EC 1.1.1.136). Catalysed by UDP-N-acetyl-D-glucosamine/UDP-N-acetyl-D-galactosamine dehydrogenase: BFS30_01360, BFS30_06775.
2. UDP-N-acetyl-2-amino-2-deoxy-D-glucuronate <=> UDP-N-acetyl-D-galactosaminuronic acid. Reaction R08706. No gene is listed for this step.
3. From the substrate of step 1: UDP-N-acetyl-alpha-D-glucosamine <=> UDP-N-acetyl-D-galactosamine. Reaction R00418. No gene is listed for this step.
4. UDP-N-acetyl-D-galactosamine => UDP-N-acetyl-D-galactosaminuronic acid. UDP-N-acetyl-D-galactosamine + 2 NAD+ + H2O <=> UDP-N-acetyl-D-galactosaminuronic acid + 2 NADH + 2 H+ (R06894, EC 1.1.1.-). Catalysed by UDP-N-acetyl-D-glucosamine/UDP-N-acetyl-D-galactosamine dehydrogenase: BFS30_01360, BFS30_06775.

Further reactions
D-glycero-beta-D-manno-Heptose 1,7-bisphosphate => D-glycero-beta-D-manno-Heptose 1-phosphate. D-glycero-beta-D-manno-Heptose 1,7-bisphosphate + H2O <=> D-glycero-beta-D-manno-Heptose 1-phosphate + Orthophosphate (R05647, EC 3.1.3.82). Catalysed by D-glycero-D-manno-heptose 1,7-bisphosphate phosphatase: BFS30_23900.
D-glycero-alpha-D-manno-Heptose 1,7-bisphosphate => D-glycero-alpha-D-manno-Heptose 1-phosphate. D-glycero-alpha-D-manno-Heptose 1,7-bisphosphate + H2O <=> D-glycero-alpha-D-manno-Heptose 1-phosphate + Orthophosphate (R09771, EC 3.1.3.83). Catalysed by D-glycero-D-manno-heptose 1,7-bisphosphate phosphatase: BFS30_23900.
1,6-Anhydro-N-acetyl-beta-muramate => N-Acetylmuramic acid 6-phosphate. ATP + 1,6-Anhydro-N-acetyl-beta-muramate + H2O <=> ADP + N-Acetylmuramic acid 6-phosphate (R12755, EC 2.7.1.170). Catalysed by anhydro-N-acetylmuramic acid kinase: BFS30_06165.
myo-Inositol => D-Glucuronate. myo-Inositol + Oxygen <=> D-Glucuronate + H2O (R01184, EC 1.13.99.1). Catalysed by inositol oxygenase: BFS30_21130.
alpha-D-Galactose => alpha-D-Galactose 1-phosphate. ATP + alpha-D-Galactose <=> ADP + alpha-D-Galactose 1-phosphate (R01092, EC 2.7.1.6). Catalysed by galactokinase: BFS30_23855.
GDP-4-dehydro-6-deoxy-D-mannose => GDP-L-fucose. GDP-L-fucose + NADP+ <=> GDP-4-dehydro-6-deoxy-D-mannose + NADPH + H+ (R05692, EC 1.1.1.271). Catalysed by GDP-L-fucose synthase: BFS30_05685.
D-Glucose 1-phosphate => ADP-glucose. ATP + D-Glucose 1-phosphate <=> Diphosphate + ADP-glucose (R00948, EC 2.7.7.27). Catalysed by glucose-1-phosphate adenylyltransferase: BFS30_16040.
alpha-D-Glucose 6-phosphate <=> D-Fructose 6-phosphate (R13199, EC 5.3.1.9). Catalysed by glucose-6-phosphate isomerase: BFS30_11395.
UDP-L-arabinose <=> UDP-L-arabinofuranose (R09009, EC 5.4.99.9). Catalysed by UDP-galactopyranose mutase: BFS30_22360.
D-Fructose => D-Fructose 6-phosphate. ATP + D-Fructose <=> ADP + D-Fructose 6-phosphate (R00760, EC 2.7.1.4). Catalysed by fructokinase: BFS30_09390.

Modules complete in this genome
CMP-KDO biosynthesis, ribulose-5P => CMP-KDO (M00063)
dTDP-L-Rha biosynthesis, Glc-1P => dTDP-L-Rha (M00793)
UDP-L-FucNAc biosynthesis, UDP-GlcNAc => UDP-L-FucNAc (M00923)
GDP-L-Fuc biosynthesis, GDP-Man => GDP-L-Fuc (M01016)
UDP-GlcA/GalA biosynthesis, UDP-Glc => UDP-GlcA => UDP-GalA (M00999)
GDP-D-Rha4N biosynthesis, Fru-6P => GDP-D-Rha4N (M01006)
CMP-Leg5Ac7Ac biosynthesis, UDP-BacNAc4NAc => CMP-Leg5Ac7Ac (M01011)
UDP-Galf biosynthesis, UDP-Glc => UDP-Galf (M01004)
GDP-Man biosynthesis, Fru-6P => GDP-Man (M01000)
